One subsystem of AGORA2 Bacillus subtilis subsp subtilis 6051 HGW, a genome-scale metabolic model of Bacillus subtilis subsp subtilis 6051 HGW, version 2.01: 8 reactions and 12 genes.

- Acetoacetate + ATP + CoA => Acetoacetyl-CoA + AMP + Diphosphate in the cytosol. Acetoacetyl Coenzyme A:Acetate Coa-Transferase (EC 6.2.1.16), encoded by (BSU6051_RS14740 or BSU6051_RS02335 or BSU6051_RS05550 or BSU6051_RS09620 or BSU6051_RS05595) and BSU6051_RS09620.
- ATP + CoA + Propionate => ADP + phosphate + Propanoyl-CoA in the cytosol. Acetate Coenzyme A Ligase (ADP-Forming) (EC 6.2.1.13), encoded by BSU6051_RS15305 and unknown gene.
- H2O + Oxaloacetate + Propanoyl-CoA => 2-methylcitrate(3-) + CoA + H+ in the cytosol. 2-Methylcitrate Synthase (EC 2.3.3.5), encoded by BSU6051_RS12555.
- 2-methylcitrate(3-) => (Z)-but-2-ene-1,2,3-tricarboxylate + H2O in the cytosol. 2-methylcitrate dehydratase (EC 4.2.1.79), encoded by BSU6051_RS12550.
- (Z)-but-2-ene-1,2,3-tricarboxylate + H2O <=> (2S,3R)-3-hydroxybutane-1,2,3-tricarboxylate in the cytosol. 2-Methylisocitrate Dehydratase (EC 4.2.1.99), encoded by BSU6051_RS09490.
- (2S,3R)-3-hydroxybutane-1,2,3-tricarboxylate <=> Pyruvate + Succinate in the cytosol. methylisocitrate lyase (EC 4.1.3.30), encoded by BSU6051_RS12545.
- phosphate + Propanoyl-CoA => CoA + Propanoyl phosphate in the cytosol. Phosphate acetyltransferase (EC 2.3.1.8), encoded by BSU6051_RS19445.
- ADP + Propanoyl phosphate <=> ATP + Propionate in the cytosol. Propionate kinase (EC 2.7.2.1), encoded by BSU6051_RS15200.

Subsystem: Propanoate metabolism